A KEGG organism pathway
Organism: Mycoplasmoides gallisepticum F (Prokaryotes > Bacteria > Mycoplasmatota > Mycoplasmoides)
Projected from a reference pathway through KEGG orthologs, so not all of it need apply to this organism.

[Reaction sequence 1]
Step 1: Acetyl-CoA <=> Acetyl phosphate. Acetyl-CoA + Orthophosphate <=> CoA + Acetyl phosphate (R00230, EC 2.3.1.8). Catalysed by phosphate acetyltransferase: pta (MGF_4896).
Step 2: Acetyl phosphate <=> Acetate. ATP + Acetate <=> ADP + Acetyl phosphate (R00315, EC 2.7.2.1). Catalysed by acetate kinase: ackA (MGF_2562).

[Reaction sequence 2 (genes listed for only part of it)]
Step 1: CO2 + D-Ribulose 1,5-bisphosphate <=> 3-Phospho-D-glycerate. Reaction R00024. No gene is listed for this step.
Step 2: 3-Phospho-D-glycerate <=> 3-Phospho-D-glyceroyl phosphate. ATP + 3-Phospho-D-glycerate <=> ADP + 3-Phospho-D-glyceroyl phosphate (R01512, EC 2.7.2.3). Catalysed by phosphoglycerate kinase: pgk (MGF_3862).
Step 3: 3-Phospho-D-glyceroyl phosphate <=> D-Glyceraldehyde 3-phosphate. D-Glyceraldehyde 3-phosphate + Orthophosphate + NAD+ <=> 3-Phospho-D-glyceroyl phosphate + NADH + H+ (R01061, EC 1.2.1.12). Catalysed by glyceraldehyde 3-phosphate dehydrogenase (phosphorylating): MGF_1732, gapd (MGF_3868).
Step 4: D-Glyceraldehyde 3-phosphate <=> Glycerone phosphate (R01015, EC 5.3.1.1). Catalysed by triosephosphate isomerase (TIM): tpiA (MGF_1611).
Step 5: D-Glyceraldehyde 3-phosphate + Glycerone phosphate <=> D-Fructose 1,6-bisphosphate. D-Fructose 1,6-bisphosphate <=> Glycerone phosphate + D-Glyceraldehyde 3-phosphate (R01068, EC 4.1.2.13). Catalysed by fructose-bisphosphate aldolase, class II: fba (MGF_5131).
Step 6: D-Fructose 1,6-bisphosphate <=> D-Fructose 6-phosphate. Reaction R00762. No gene is listed for this step.
Step 7: D-Fructose 6-phosphate + D-Glyceraldehyde 3-phosphate <=> D-Erythrose 4-phosphate + D-Xylulose 5-phosphate (R01067, EC 2.2.1.1). Catalysed by transketolase: tktA_1 (MGF_0202), tktA_2 (MGF_1673).
Step 8: D-Erythrose 4-phosphate + Glycerone phosphate <=> Sedoheptulose 1,7-bisphosphate. Sedoheptulose 1,7-bisphosphate <=> Glycerone phosphate + D-Erythrose 4-phosphate (R01829, EC 4.1.2.13). Catalysed by fructose-bisphosphate aldolase, class II: fba.
Step 9: From the product of step 7: D-Erythrose 4-phosphate + D-Fructose 6-phosphate <=> Sedoheptulose 7-phosphate + D-Glyceraldehyde 3-phosphate. Reaction R08575. No gene is listed for this step.
Step 10: From the product of step 8: Sedoheptulose 1,7-bisphosphate <=> Sedoheptulose 7-phosphate. Reaction R01845. No gene is listed for this step.
Step 11: Sedoheptulose 7-phosphate + D-Glyceraldehyde 3-phosphate <=> D-Ribose 5-phosphate + D-Xylulose 5-phosphate (R01641, EC 2.2.1.1). Catalysed by transketolase: tktA_1, tktA_2.
Step 12: D-Ribose 5-phosphate <=> D-Ribulose 5-phosphate (R01056, EC 5.3.1.6). Catalysed by ribose 5-phosphate isomerase B: rpiB (MGF_1032).
Step 13: From the product of step 11: D-Xylulose 5-phosphate <=> D-Ribulose 5-phosphate. D-Ribulose 5-phosphate <=> D-Xylulose 5-phosphate (R01529, EC 5.1.3.1). Catalysed by ribulose-phosphate 3-epimerase: rpe (MGF_4976).
Step 14: D-Ribulose 5-phosphate <=> D-Ribulose 1,5-bisphosphate. Reaction R01523. No gene is listed for this step.

[Reaction sequence 3 (genes listed for only part of it)]
Step 1: beta-D-Glucose 6-phosphate <=> D-Glucono-1,5-lactone 6-phosphate. Reaction R02736 or R10907. No gene is listed for this step.
Step 2: D-Glucono-1,5-lactone 6-phosphate <=> 6-Phospho-D-gluconate. Reaction R02035. No gene is listed for this step.
Step 3: 6-Phospho-D-gluconate <=> D-Ribulose 5-phosphate. Reaction R01528 or R10221. No gene is listed for this step.
Step 4: D-Ribulose 5-phosphate <=> D-Xylulose 5-phosphate. Reaction R01529 (rpe), as in step 13 of reaction sequence 2.
Step 5: From the product of step 3: D-Ribulose 5-phosphate <=> D-Ribose 5-phosphate. Reaction R01056 (rpiB), as in step 12 of reaction sequence 2.
Step 6: D-Ribose 5-phosphate + D-Xylulose 5-phosphate <=> Sedoheptulose 7-phosphate + D-Glyceraldehyde 3-phosphate. Reaction R01641 (tktA_1, tktA_2), as in step 11 of reaction sequence 2.
Step 7: Sedoheptulose 7-phosphate + D-Glyceraldehyde 3-phosphate <=> D-Erythrose 4-phosphate + D-Fructose 6-phosphate. Reaction R08575. No gene is listed for this step.
Step 8: D-Erythrose 4-phosphate + D-Xylulose 5-phosphate <=> D-Fructose 6-phosphate + D-Glyceraldehyde 3-phosphate. Reaction R01067 (tktA_1, tktA_2), as in step 7 of reaction sequence 2.
Step 9: D-Fructose 6-phosphate <=> alpha-D-Glucose 6-phosphate. alpha-D-Glucose 6-phosphate <=> D-Fructose 6-phosphate (R13199, EC 5.3.1.9). Catalysed by glucose-6-phosphate isomerase: pgi (MGF_4982).
Step 10: alpha-D-Glucose 6-phosphate <=> beta-D-Glucose 6-phosphate (R02739, EC 5.3.1.9). Catalysed by glucose-6-phosphate isomerase: pgi.

[Further reactions]
Glycine <=> L-Serine. 5,10-Methylenetetrahydrofolate + Glycine + H2O <=> Tetrahydrofolate + L-Serine (R00945, EC 2.1.2.1). Catalysed by glycine hydroxymethyltransferase: glyA (MGF_4004).
2-Phospho-D-glycerate <=> Phosphoenolpyruvate. 2-Phospho-D-glycerate <=> Phosphoenolpyruvate + H2O (R00658, EC 4.2.1.11). Catalysed by enolase 1/2/3: eno (MGF_2383).
10-Formyltetrahydrofolate <=> 5,10-Methenyltetrahydrofolate. 5,10-Methenyltetrahydrofolate + H2O <=> 10-Formyltetrahydrofolate + H+ (R01655, EC 3.5.4.9). Catalysed by methylenetetrahydrofolate dehydrogenase (NADP+) / methenyltetrahydrofolate cyclohydrolase: folD (MGF_5609).
5,10-Methenyltetrahydrofolate <=> 5,10-Methylenetetrahydrofolate. 5,10-Methylenetetrahydrofolate + NADP+ <=> 5,10-Methenyltetrahydrofolate + NADPH (R01220, EC 1.5.1.5). Catalysed by methylenetetrahydrofolate dehydrogenase (NADP+) / methenyltetrahydrofolate cyclohydrolase: folD.
D-Fructose 6-phosphate <=> D-Fructose 1,6-bisphosphate. ATP + D-Fructose 6-phosphate <=> ADP + D-Fructose 1,6-bisphosphate (R00756, EC 2.7.1.11). Catalysed by 6-phosphofructokinase 1: pfkA (MGF_2611).
Acetaldehyde <=> Acetate. Acetaldehyde + NAD+ + H2O <=> Acetate + NADH + H+ (R00710, EC 1.2.1.3). Catalysed by aldehyde dehydrogenase (NAD+): MGF_5586.
Pyruvate <=> Phosphoenolpyruvate. ATP + Pyruvate <=> ADP + Phosphoenolpyruvate (R00200, EC 2.7.1.40). Catalysed by pyruvate kinase: pykF (MGF_2614).
Pyruvate <=> Acetyl-CoA. Pyruvate + CoA + NAD+ <=> Acetyl-CoA + CO2 + NADH + H+ (R00209, EC 1.2.1.104). Catalysed by pyruvate dehydrogenase E1 component subunit alpha: acoA (MGF_2578); pyruvate dehydrogenase E1 component subunit beta: acoB (MGF_2585); dihydrolipoyl dehydrogenase: lpd (MGF_2598); pyruvate dehydrogenase E2 component (dihydrolipoyllysine-residue acetyltransferase): aceF (MGF_2592).
2-Oxoglutarate <=> Succinyl-CoA. 2-Oxoglutarate + CoA + NAD+ <=> Succinyl-CoA + CO2 + NADH + H+ (R08549, EC 1.2.1.105). Catalysed by dihydrolipoyl dehydrogenase: lpd.
L-Glutamate <=> L-Glutamyl-tRNA(Glu). tRNA(Glu) + L-Glutamate + ATP <=> L-Glutamyl-tRNA(Glu) + Diphosphate + AMP (R05578, EC 6.1.1.17, 6.1.1.24). Catalysed by glutamyl-tRNA synthetase: gltX (MGF_5602).
D-Glyceraldehyde 3-phosphate <=> 3-Phospho-D-glycerate. D-Glyceraldehyde 3-phosphate + NADP+ + H2O <=> 3-Phospho-D-glycerate + NADPH + H+ (R01058, EC 1.2.1.9). Catalysed by glyceraldehyde-3-phosphate dehydrogenase (NADP+): putA (MGF_0998).
D-Ribose 5-phosphate <=> 5-Phospho-alpha-D-ribose 1-diphosphate. ATP + D-Ribose 5-phosphate <=> AMP + 5-Phospho-alpha-D-ribose 1-diphosphate (R01049, EC 2.7.6.1). Catalysed by ribose-phosphate pyrophosphokinase: prsA (MGF_1651).
L-Serine <=> 5,10-Methylenetetrahydromethanopterin. L-Serine + 5,6,7,8-Tetrahydromethanopterin <=> 5,10-Methylenetetrahydromethanopterin + Glycine + H2O (R09099, EC 2.1.2.1). Catalysed by glycine hydroxymethyltransferase: glyA.
2-Phospho-D-glycerate <=> 3-Phospho-D-glycerate (R01518, EC 5.4.2.12). Catalysed by 2,3-bisphosphoglycerate-independent phosphoglycerate mutase: gpmI (MGF_1617).
alpha-D-Glucose 6-phosphate <=> beta-D-Fructose 6-phosphate (R02740, EC 5.3.1.9). Catalysed by glucose-6-phosphate isomerase: pgi.
3'-Phosphoadenylyl sulfate <=> Adenylyl sulfate. 3'-Phosphoadenylyl sulfate + H2O <=> Adenylyl sulfate + Orthophosphate (R00508, EC 3.1.3.7). Catalysed by bifunctional oligoribonuclease and PAP phosphatase NrnA: MGF_0272, MGF_2470.
D-Fructose 1-phosphate <=> Glycerone phosphate. D-Fructose 1-phosphate <=> Glycerone phosphate + D-Glyceraldehyde (R02568, EC 4.1.2.13). Catalysed by fructose-bisphosphate aldolase, class II: fba.
(S)-Lactate <=> Pyruvate. (S)-Lactate + NAD+ <=> Pyruvate + NADH + H+ (R00703, EC 1.1.1.27). Catalysed by L-lactate dehydrogenase: ldh (MGF_0480).
D-Fructose <=> D-Fructose 1-phosphate. Protein N(pi)-phospho-L-histidine + D-Fructose <=> Protein histidine + D-Fructose 1-phosphate (R03232, EC 2.7.1.202). Catalysed by fructose PTS system EIIBC or EIIC component: fruA (MGF_5160).
D-Allose 6-phosphate <=> D-Allulose 6-phosphate (R09030, EC 5.3.1.6). Catalysed by ribose 5-phosphate isomerase B: rpiB.
Chloroacetaldehyde <=> Chloroacetic acid. Chloroacetaldehyde + NAD+ + H2O <=> Chloroacetic acid + NADH + H+ (R05286, EC 1.2.1.3). Catalysed by aldehyde dehydrogenase (NAD+): MGF_5586.
trans-3-Chloroallyl aldehyde <=> trans-3-Chloroacrylic acid. trans-3-Chloroallyl aldehyde + H2O <=> trans-3-Chloroacrylic acid + 2 H+ (R05237, EC 1.2.1.3). Catalysed by aldehyde dehydrogenase (NAD+): MGF_5586.
cis-3-Chloroallyl aldehyde <=> cis-3-Chloroacrylic acid. cis-3-Chloroallyl aldehyde + H2O <=> cis-3-Chloroacrylic acid + 2 H+ (R05238, EC 1.2.1.3). Catalysed by aldehyde dehydrogenase (NAD+): MGF_5586.

The pathway described above: Microbial metabolism in diverse environments - Mycoplasmoides gallisepticum F
KEGG pathway mgf01120
Class: Pathway map

[Modules complete in this genome]
Phosphate acetyltransferase-acetate kinase pathway, acetyl-CoA => acetate (M00579)
